A KEGG organism pathway
Organism: Bdellovibrio sp. KM01 (Prokaryotes > Bacteria > Bdellovibrionota > Bdellovibrio)
Projected from a reference pathway through KEGG orthologs, so not all of it need apply to this organism.

## Genes
- HW988_13950: 30S ribosomal protein S1 [K02945]
- HW988_13380: S1 RNA-binding domain-containing protein [K02945]
- rpsB (HW988_18465): 30S ribosomal protein S2 [K02967]
- rpsC (HW988_04000): 30S ribosomal protein S3 [K02982]
- rpsD (HW988_03555): 30S ribosomal protein S4 [K02986]
- rpsD (HW988_04090): 30S ribosomal protein S4 [K02986]
- rpsE (HW988_04050): 30S ribosomal protein S5 [K02988]
- rpsF (HW988_00140): 30S ribosomal protein S6 [K02990]
- rpsG (HW988_03955): 30S ribosomal protein S7 [K02992]
- rpsH (HW988_04035): 30S ribosomal protein S8 [K02994]
- rpsI (HW988_02305): 30S ribosomal protein S9 [K02996]
- rpsJ (HW988_03965): 30S ribosomal protein S10 [K02946]
- rpsK (HW988_04085): 30S ribosomal protein S11 [K02948]
- HW988_03950: 30S ribosomal protein S12 [K02950]
- rpsM (HW988_04080): 30S ribosomal protein S13 [K02952]
- rpsN (HW988_04030): 30S ribosomal protein S14 [K02954]
- rpsO (HW988_07610): 30S ribosomal protein S15 [K02956]
- rpsP (HW988_09125): 30S ribosomal protein S16 [K02959]
- rpsQ (HW988_04015): 30S ribosomal protein S17 [K02961]
- rpsR (HW988_14655): 30S ribosomal protein S18 [K02963]
- rpsS (HW988_03990): 30S ribosomal protein S19 [K02965]
- rpsT (HW988_07210): 30S ribosomal protein S20 [K02968]
- HW988_01090: 30S ribosomal protein S21 [K02970]
- HW988_03925: 50S ribosomal protein L1 [K02863]
- rplB (HW988_03985): 50S ribosomal protein L2 [K02886]
- rplC (HW988_03970): 50S ribosomal protein L3 [K02906]
- rplD (HW988_03975): 50S ribosomal protein L4 [K02926]
- rplE (HW988_04025): 50S ribosomal protein L5 [K02931]
- rplF (HW988_04040): 50S ribosomal protein L6 [K02933]
- rplL (HW988_03935): 50S ribosomal protein L7/L12 [K02935]
- HW988_00150: 50S ribosomal protein L9 [K02939]
- HW988_03930: 50S ribosomal protein L10 [K02864]
- rplK (HW988_03920): 50S ribosomal protein L11 [K02867]
- rplM (HW988_02300): 50S ribosomal protein L13 [K02871]
- rplN (HW988_04020): 50S ribosomal protein L14 [K02874]
- rplO (HW988_04060): 50S ribosomal protein L15 [K02876]
- rplP (HW988_04005): 50S ribosomal protein L16 [K02878]
- rplQ (HW988_04100): 50S ribosomal protein L17 [K02879]
- HW988_04045: 50S ribosomal protein L18 [K02881]
- rplS (HW988_09150): 50S ribosomal protein L19 [K02884]
- rplT (HW988_08005): 50S ribosomal protein L20 [K02887]
- rplU (HW988_18745): 50S ribosomal protein L21 [K02888]
- rplV (HW988_03995): 50S ribosomal protein L22 [K02890]
- rplW (HW988_03980): 50S ribosomal protein L23 [K02892]
- HW988_14645: KOW motif-containing protein [K02895]
- HW988_05870: 50S ribosomal protein L25 [K02897]
- rpmA (HW988_18740): 50S ribosomal protein L27 [K02899]
- rpmB (HW988_14650): 50S ribosomal protein L28 [K02902]
- rpmC (HW988_04010): 50S ribosomal protein L29 [K02904]
- rpmD (HW988_04055): 50S ribosomal protein L30 [K02907]
- HW988_00310: type B 50S ribosomal protein L31 [K02909]
- rpmF (HW988_09545): 50S ribosomal protein L32 [K02911]
- rpmG (HW988_11875): 50S ribosomal protein L33 [K02913]
- rpmH (HW988_19065): 50S ribosomal protein L34 [K02914]
- rpmI (HW988_08000): 50S ribosomal protein L35 [K02916]
- rpmJ (HW988_04075): 50S ribosomal protein L36 [K02919]
- HW988_08925: 16S ribosomal RNA [K01977]

The pathway described above: Ribosome - Bdellovibrio sp. KM01
KEGG pathway bdk03010
Class: Genetic Information Processing > Translation
